Nitrogen cycle - Roseateles sp. L2-2
KEGG pathway rog01310
Organism: Roseateles sp. L2-2 (Prokaryotes > Bacteria > Betaproteobacteria > Roseateles)
Projected from a reference pathway through KEGG orthologs, so not all of it need apply to this organism.
Only part of this genome's gene assignments is listed here.
Class: Pathway map

[Reactions]
- Nitrite => Ammonia. Ammonia + 3 NAD+ + 2 H2O <=> Nitrite + 3 NADH + 3 H+ (R00787, EC 1.7.1.4). Catalysed by nitrite reductase [NAD(P)H] large subunit: nirB (ACQZ13_26650).

[Modules complete in this genome]
- Assimilatory nitrate reduction, nitrate => ammonia (M00531)
